Tryptophan metabolism in an organism or community that the file does not name
Subsystem of P3_B4 (Mvgnu/glyclact), a genome-scale metabolic model of an organism or community that the file does not name. It holds 3 reactions and 3 genes.
The model file names no subsystems; reactions are grouped by the subsystem or pathway that their identifiers have in BiGG, VMH, KEGG or MetaCyc, so a group may be only a fragment of its pathway.

- H+ + L-Tryptophan → CO2 + Tryptamine cytosol in the cytosol. L-Tryptophan decarboxy-lyase (EC 4.1.1.28), encoded by IMMFLOJA_04144.
- H2O + O2 + Tryptamine cytosol → Hydrogen peroxide + Indole 3 acetaldehyde + Ammonium in the cytosol. Tryptamine:oxygen oxidoreductase(deaminating)(flavin-containing) (EC 1.4.3.21, 1.4.3.22, 1.4.3.4, 1.4.3.5, 1.4.3.6, 1.5.3.17), encoded by IMMFLOJA_03435.
- 2-Oxoglutarate + L-Tryptophan ⇌ L-Glutamate + Indolepyruvate in the cytosol. Tryptophan transaminase (EC 2.6.1.27), encoded by IMMFLOJA_06139.